Pyrimidine metabolism in an organism or community that the file does not name
Subsystem of SRR9222488.asm1 (Gibbons-Lab/2021_microbiome_course_data), a genome-scale metabolic model of an organism or community that the file does not name. It holds 8 reactions and 7 genes.
The model file names no subsystems; reactions are grouped by the subsystem or pathway that their identifiers have in BiGG, VMH, KEGG or MetaCyc, so a group may be only a fragment of its pathway.

- DCMP + H2O + H+ => DUMP + Ammonium in the cytosol. DCMP deaminase (EC 3.5.4.12), encoded by k79_102_18 or k79_50_7 or k79_6_8. Rhea 22924, 22925; KEGG R01663; MetaNetX MNXR97185.
- CTP + H2O + H+ => Ammonium + UTP in the cytosol. DCTP deaminase (EC 3.5.4.13), no gene assigned. Rhea 30335, 30336; KEGG R00568; MetaNetX MNXR97202.
- Reduced FMN + UTP => DUTP + FMN C17H19N4O9P + H2O in the cytosol. RNTR4_2, encoded by k79_114_87.
- Cytosine + Alpha-D-Ribose 1-phosphate <=> Cytidine + Phosphate in the cytosol. Pyrimidine-nucleoside phosphorylase (cytosine) (EC 2.4.2.2), encoded by k79_67_48. KEGG R02296; MetaNetX MNXR103376.
- Cytidine + ITP => CMP + H+ + IDP in the cytosol. ITP:cytidine 5'-phosphotransferase (EC 2.7.1.48), encoded by k79_38_70. KEGG R00962; MetaNetX MNXR100885.
- H+ + IDP + Phosphoenolpyruvate => ITP + Pyruvate in the cytosol. Pyruvate kinase(5) (EC 2.7.1.40), encoded by k79_66_83. KEGG R00724; MetaNetX MNXR103374.
- ITP + Uridine => H+ + IDP + UMP in the cytosol. Uridine kinase (ITP:Uridine) (EC 2.7.1.48), encoded by k79_38_70. KEGG R00970; MetaNetX MNXR105164.
- CTP + Reduced FMN => DCTP + FMN C17H19N4O9P + H2O in the cytosol. RNTR3_2, encoded by k79_114_87.